One subsystem of GCF_001421905 (apachecolab/GEM-Generation-Pipeline), a genome-scale metabolic model of an organism or community that the file does not name: 12 reactions and 19 genes.
The model file names no subsystems; reactions are grouped by the subsystem or pathway that their identifiers have in BiGG, VMH, KEGG or MetaCyc, so a group may be only a fragment of its pathway.

1. D-serine dehydrogenase
   NADP+ + D-Serine ⇌ 2-Aminomalonate semialdehyde + H+ + NADPH  (cytosol)
   Genes: WP_056139512.1

2. L-serine dehydrogenase, EC 1.1.1.276
   NADP+ + L-Serine ⇌ 2-Aminomalonate semialdehyde + H+ + NADPH  (cytosol)
   Genes: WP_056138140.1 or WP_056139512.1

3. Glycerate kinase, EC 2.7.1.165, 2.7.1.31
   ATP + (R)-Glycerate → D-Glycerate 2-phosphate + ADP + H+  (cytosol)
   Genes: WP_026637133.1

4. Phosphoglycerate dehydrogenase, EC 1.1.1.95
   3-Phospho-D-glycerate + NAD+ → 3-Phosphohydroxypyruvate + H+ + NADH  (cytosol)
   Genes: WP_056138870.1 or WP_056143098.1 or WP_056144390.1 or WP_056147123.1 or WP_229205159.1

5. Phosphoserine transaminase, EC 2.6.1.52
   3-Phosphohydroxypyruvate + L-Glutamate → 2-Oxoglutarate + O-Phospho-L-serine  (cytosol)
   Genes: WP_056139185.1

6. Phosphoserine phosphatase (L-serine), EC 3.1.3.3
   H2O + O-Phospho-L-serine → Phosphate + L-Serine  (cytosol)
   Genes: WP_056138040.1 or WP_056148298.1

7. Glycine hydroxymethyltransferase, reversible, EC 2.1.2.1
   L-Serine + 5,6,7,8-Tetrahydrofolate ⇌ Glycine + H2O + 5,10-Methylenetetrahydrofolate  (cytosol)
   Genes: WP_019920551.1

8. Glycine C-acetyltransferase, EC 2.3.1.29, 2.3.1.37
   Acetyl-CoA + Glycine ⇌ L-2-Amino-3-oxobutanoate + CoA  (cytosol)
   Genes: WP_019923831.1 or WP_056144998.1

9. L-serine deaminase, EC 4.3.1.15, 4.3.1.17, 4.3.1.19
   L-Serine → Ammonium + Pyruvate  (cytosol)
   Genes: WP_056141661.1 or WP_056145004.1

10. Sarcosine oxidase, EC 1.5.3.1
   H2O + O2 + Sarcosine → Formaldehyde + Glycine + Hydrogen peroxide  (cytosol)
   Genes: WP_056141551.1

11. D-serine deaminase, EC 4.3.1.18
   D-Serine → Ammonium + Pyruvate  (cytosol)
   Genes: WP_056143944.1

12. L-threonine dehydrogenase, EC 1.1.1.103
   NAD+ + L-Threonine → L-2-Amino-3-oxobutanoate + H+ + NADH  (cytosol)
   Genes: WP_056145001.1

Subsystem: Glycine and Serine Metabolism